AGORA2 Staphylococcus aureus M0408: Cell wall biosynthesis
Organism: Staphylococcus aureus M0408
74 reactions and 31 genes.

1. CDP-glycerol polyglycerophosphate glycerophosphotransferase (CDPGLYCGPT)
   N-Acetyl-beta-D-mannosaminyl-1,4-N-acetyl-D- glucosaminyldiphosphoundecaprenol + 45 CDPglycerol ⇌ 45 CMP + 45 proton + Prenol-45n teichoic acid  (cytosol)
   Genes: SYY_RS16850 and unknown gene

2. D-alanine-polyphosphoribitol ligase (ALAPGPL)
   45 D-alanine + 45 ATP + Prenol-45n teichoic acid → 45 AMP + 45 Water + 45 Diphosphate + Prenol-45n teichoic acid-alanine substituted  (cytosol)
   Genes: SYY_RS15830 and SYY_RS15825 and SYY_RS15840 and SYY_RS15835

3. Teichoic acid D-alanine substituted export (TECAAE)
   Peptidoglycan polymer (n-1 subunits) + Prenol-45n teichoic acid-alanine substituted ⇌ glycerol teichoic acid (n=45), linked, D-ala substituted + Undecaprenyl phosphate  (cytosol)
   Genes: (SYY_RS10485 or SYY_RS16860) and (SYY_RS16855 or SYY_RS10490)

4. UDP-N-acetylglucosamine:undecaprenylphosphate N-acetylglucosamine -1-phosphate transferase (ACGAMT), EC 2.7.8.33
   UDP-N-acetyl-alpha-D-glucosamine(2-) + Undecaprenyl phosphate → UMP + Undecaprenyl diphospho N-acetyl-glucosamine  (cytosol)
   Genes: SYY_RS17185

5. Minor teichoic acid synthesis (n=30) (TECA4S)
   Water + 30 UDP-N-acetyl-D-galactosamine(2-) + 30 UDPglucose ⇌ minor teichoic acid (acetylgalactosamine glucose phosphate, n=30) + 30 UDP + 30 UMP  (cytosol)

6. teichuronic acid n=45 unlinked GalNAc-GlcA repeated (TEICH45)
   45 UDP-N-acetyl-D-galactosamine(2-) + 45 UDP-D-glucuronate ⇌ 45 proton + teichuronic acid (GlcA + GalNac, 45 repeating unit) + 45 UDP + 45 UMP  (cytosol)
   Genes: unknown genes and SYY_RS07390 and unknown genes

7. phospho-N-acetylmuramoyl-pentapeptide-transferase (gamma-glutamate) (PAPPT2), EC 2.7.8.13
   UDP-N-acetylmuramoyl-L-alanyl-gamma-D-glutamyl-L-lysyl-D-alanyl-D-alanine + Undecaprenyl phosphate → Undecaprenyl-diphospho-N-acetylmuramoyl-L-alanyl-gamma-D-glutamyl-L-lysyl-D-alanyl-D-alanine + UMP  (cytosol)
   Genes: SYY_RS14545

8. UDP-N-acetylglucosamine-N-acetylmuramyl-(pentapeptide)pyrophosphoryl-undecaprenol N-acetylglucosamine transferase (UAGPT2), EC 2.4.1.227
   Undecaprenyl-diphospho-N-acetylmuramoyl-L-alanyl-gamma-D-glutamyl-L-lysyl-D-alanyl-D-alanine + UDP-N-acetyl-alpha-D-glucosamine(2-) → proton + Undecaprenyl-diphospho-N-acetylmuramoyl-(N-acetylglucosamine)-L-alanyl-gamma-D-glutamyl-L-lysyl-D-alanyl-D-alanine + UDP  (cytosol)
   Genes: SYY_RS13285

9. glutamine synthetase (uaaGgla) (GLNSP2), EC 6.3.1.2
   ATP + Ammonium + Undecaprenyl-diphospho-N-acetylmuramoyl-(N-acetylglucosamine)-L-alanyl-gamma-D-glutamyl-L-lysyl-D-alanyl-D-alanine → ADP + proton + hydrogenphosphate + Undecaprenyl-diphospho-N-acetylmuramoyl-(N-acetylglucosamine)-L-alanyl-D-isoglutaminyl-L-lysyl-D-alanyl-D-alanine  (cytosol)
   Genes: SYY_RS13930

10. phospho-N-acetylmuramoyl-pentapeptide-transferase (meso-2,6-diaminopimelate) (PAPPT3), EC 2.7.8.13
   Undecaprenyl phosphate + UDP-N-acetylmuramoyl-L-alanyl-D-glutamyl-meso-2,6-diaminopimeloyl-D-alanyl-D-alanine → Undecaprenyl-diphospho-N-acetylmuramoyl-L-alanyl-D-glutamyl-meso-2,6-diaminopimeloyl-D-alanyl-D-alanine + UMP  (cytosol)
   Genes: SYY_RS14545

11. UDP-N-acetylglucosamine-N-acetylmuramyl-(pentapeptide)pyrophosphoryl-undecaprenol N-acetylglucosamine transferase (UAGPT3), EC 2.4.1.227
   UDP-N-acetyl-alpha-D-glucosamine(2-) + Undecaprenyl-diphospho-N-acetylmuramoyl-L-alanyl-D-glutamyl-meso-2,6-diaminopimeloyl-D-alanyl-D-alanine → proton + Undecaprenyl-diphospho-N-acetylmuramoyl-(N-acetylglucosamine)-L-ala-D-glu-meso-2,6-diaminopimeloyl-D-ala-D-ala + UDP  (cytosol)
   Genes: SYY_RS13285

12. glutamine synthetase (uaagmda) (GLNSP3), EC 6.3.1.2
   ATP + Ammonium + Undecaprenyl-diphospho-N-acetylmuramoyl-(N-acetylglucosamine)-L-ala-D-glu-meso-2,6-diaminopimeloyl-D-ala-D-ala → ADP + proton + hydrogenphosphate + Undecaprenyl-diphospho-N-acetylmuramoyl-(N-acetylglucosamine)-L-alanyl-D-glutaminyl-meso-2,6-diaminopimeloyl-D-alanyl-D-alanine  (cytosol)
   Genes: SYY_RS13930

13. Peptidoglycan subunit synthesis (PEPGLY)
   Peptidoglycan polymer (n-1 subunits) + proton + Undecaprenyl-diphospho-N-acetylmuramoyl-(N-acetylglucosamine)-L-ala-D-glu-meso-2,6-diaminopimeloyl-D-ala-D-ala → Peptidoglycan polymer (n subunits) + Carbon dioxide + Undecaprenyl diphosphate  (cytosol)
   Genes: SYY_RS11710 or SYY_RS13140

14. undecaprenyl-diphosphatase (UDCPDP), EC 3.6.1.27
   Water + Undecaprenyl diphosphate → proton + hydrogenphosphate + Undecaprenyl phosphate  (cytosol)
   Genes: SYY_RS16630

15. Teichoic acid glucose substituted export (TECAGE)
   Peptidoglycan polymer (n-1 subunits) + Prenol-45n teichoic acid-glucose substituted ⇌ glycerol teichoic acid (n=45), linked, glucose substituted + Undecaprenyl phosphate  (cytosol)
   Genes: (SYY_RS10485 or SYY_RS16860) and (SYY_RS10490 or SYY_RS16855)

16. Teichoic acid unsubstituted export (TECAUE)
   Peptidoglycan polymer (n-1 subunits) + Prenol-45n teichoic acid ⇌ glycerol teichoic acid (n=45), linked, unsubstituted + Undecaprenyl phosphate  (cytosol)
   Genes: (SYY_RS16860 or SYY_RS10485) and (SYY_RS10490 or SYY_RS16855)

17. Polyglycerol-phosphate alpha-glucosyltransferase (PGPGT)
   Prenol-45n teichoic acid + 45 UDPglucose ⇌ 45 proton + Prenol-45n teichoic acid-glucose substituted + 45 UDP  (cytosol)
   Genes: SYY_RS17345 or SYY_RS17340

18. glucosamine-1-phosphate N-acetyltransferase (G1PACT), EC 2.3.1.157
   Acetyl-CoA + D-Glucosamine 1-phosphate → N-Acetyl-D-glucosamine 1-phosphate + Coenzyme A + proton  (cytosol)
   Genes: 1157028.3.1082_5_4.peg

19. glutamine synthetase (uaaAgld) (GLNSP1), EC 6.3.1.2
   ATP + Ammonium + Undecaprenyl-diphospho-N-acetylmuramoyl-(N-acetylglucosamine)-L-alanyl-D-glutamyl-L-lysyl-D-alanyl-D-alanine → ADP + proton + hydrogenphosphate + Undecaprenyl-diphospho-N-acetylmuramoyl-(N-acetylglucosamine)-L-alanyl-D-glutaminyl-L-lysyl-D-alanyl-D-alanine  (cytosol)
   Genes: SYY_RS13930

20. Hexadecanoyl(palmitoyl)-glycerol-3-phosphate O-acyltransferase (HDG3PACT)
   Glycerol 3-phosphate + fa6coa,Iso-C16:0 CoA Isohexadecanoyl-CoA ⇌ 1-hexadecanoyl-sn-glycerol 3-phosphate + Coenzyme A  (cytosol)
   Genes: SYY_RS13660 and SYY_RS14320

21. isoheptadecanoyl-UDP-glucosyltransferase (monoglucosyl) (IHDUDPMG)
   1,2-Diisoheptadecanoyl-sn-glycerol + UDPglucose ⇌ proton + Monoglucosyl-1,2 diisoheptadecanoylglycerol + UDP  (cytosol)
   Genes: SYY_RS15375

22. isoheptadecanoyl-UDP-glucosyltransferase (diglucosyl) (IHDUDPG)
   Monoglucosyl-1,2 diisoheptadecanoylglycerol + UDPglucose ⇌ Diglucosyl-1,2 diisoheptadecanoylglycerol + proton + UDP  (cytosol)
   Genes: SYY_RS15375

23. isoheptadecanoyl-lipoteichoic acid synthesis (n=24), linked, unsubstituted (TECA1SI17), EC 2.7.8.12
   24 CDPglycerol + Diglucosyl-1,2 diisoheptadecanoylglycerol ⇌ 24 CMP + 24 proton + Isoheptadecanoyllipoteichoic acid (n=24), linked, unsubstituted  (cytosol)

24. Isoheptadecanoyl-lipoteichoic acid synthesis n=24 linked glucose substituted (TECA2SI17)
   Isoheptadecanoyllipoteichoic acid (n=24), linked, unsubstituted + 24 UDPglucose ⇌ 24 proton + Isoheptadecanoyllipoteichoic acid (n=24), linked, glucose substituted + 24 UDP  (cytosol)
   Genes: SYY_RS17340 or SYY_RS17345

25. Isoheptadecanoyl-lipoteichoic acid synthesis n=24 unlinked D-alanine substituted (TECA3SI17)
   24 D-alanine + 24 ATP + Isoheptadecanoyllipoteichoic acid (n=24), linked, unsubstituted → 24 AMP + 24 Water + Isoheptadecanoyllipoteichoic acid (n=24), linked, D-alanine substituted + 24 Diphosphate  (cytosol)
   Genes: SYY_RS15825

26. isoheptadecanoyl-lipoteichoic acid synthesis (n=24), linked, N-acetylglucosamine substituted (TECA5SI17), EC 2.7.8.-
   Isoheptadecanoyllipoteichoic acid (n=24), linked, unsubstituted + 24 UDP-N-acetyl-alpha-D-glucosamine(2-) ⇌ 24 proton + Isoheptadecanoyllipoteichoic acid (n=24), linked, N-acetyl-D-glucosamine + 24 UDP  (cytosol)
   Genes: SYY_RS17185

27. isopentadecanoyl-UDP-glucosyltransferase (monoglucosyl) (IPDUDPMG)
   1,2-Diisopentadecanoyl-sn-glycerol + UDPglucose ⇌ proton + Monoglucosyl-1,2 diisopentadecanoylglycerol + UDP  (cytosol)
   Genes: SYY_RS15375

28. isopentadecanoyl-UDP-glucosyltransferase (diglucosyl) (IPDUDPG)
   Monoglucosyl-1,2 diisopentadecanoylglycerol + UDPglucose ⇌ Diglucosyl-1,2 diisopentadecanoylglycerol + proton + UDP  (cytosol)
   Genes: SYY_RS15375

29. isotetradecanoyl-UDP-glucosyltransferase (monoglucosyl) (ITDUDPMG)
   1,2-Diisotetradecanoyl-sn-glycerol + UDPglucose ⇌ proton + Monoglucosyl-1,2 diisotetradecanoylglycerol + UDP  (cytosol)
   Genes: SYY_RS15375

30. isotetradecanoyl-UDP-glucosyltransferase (diglucosyl) (ITDUDPG)
   Monoglucosyl-1,2 diisotetradecanoylglycerol + UDPglucose ⇌ Diglucosyl-1,2 diisotetradecanoylglycerol + proton + UDP  (cytosol)
   Genes: SYY_RS15375

31. isohexadecanoyl-UDP-glucosyltransferase (monoglucosyl) (IXDUDPMG)
   1,2-Diisohexadecanoyl-sn-glycerol + UDPglucose ⇌ proton + Monoglucosyl-1,2 diisohexadecanoylglycerol + UDP  (cytosol)
   Genes: SYY_RS15375

32. isohexadecanoyl-UDP-glucosyltransferase (diglucosyl) (IXDUDPG)
   Monoglucosyl-1,2 diisohexadecanoylglycerol + UDPglucose ⇌ Diglucosyl-1,2 diisohexadecanoylglycerol + proton + UDP  (cytosol)
   Genes: SYY_RS15375

33. Myristoyl-UDP-glucosyltransferase monoglucosyl (MUDPMGT)
   1,2-Diacyl-sn-glycerol (ditetradecanoyl, n-C14:0) + UDPglucose ⇌ proton + Monoglucosyl-1,2 dimyristoylglycerol + UDP  (cytosol)
   Genes: SYY_RS15375

34. Myristoyl-UDP-glucosyltransferase diglucosyl (MUDPDGT)
   Monoglucosyl-1,2 dimyristoylglycerol + UDPglucose ⇌ Diglucosyl-1,2 dimyristoylglycerol + proton + UDP  (cytosol)
   Genes: SYY_RS15375

35. phosphoglucosamine mutase (PGAMT), EC 5.4.2.10
   D-Glucosamine 1-phosphate ⇌ D-Glucosamine 6-phosphate  (cytosol)
   Genes: 1157028.3.100_3.peg or 1157028.3.958_3.peg

36. Palmitoyl-UDP-glucosyltransferase monoglucosyl (PUDPMGT)
   1,2-Diacyl-sn-glycerol (dihexadecanoyl, n-C16:0) + UDPglucose ⇌ proton + Monoglucosyl-1,2 dipalmitoylglycerol + UDP  (cytosol)
   Genes: SYY_RS15375

37. Palmitoyl-UDP-glucosyltransferase diglucosyl (PUDPDGT)
   Monoglucosyl-1,2 dipalmitoylglycerol + UDPglucose ⇌ Diglucosyl-1,2 dipalmitoylglycerol + proton + UDP  (cytosol)
   Genes: SYY_RS15375

38. Stearoyl-glycerol-3-phosphate O-acyltransferase (SGAT)
   Glycerol 3-phosphate + Stearoyl-CoA (n-C18:0CoA) → 1-octadecanoyl-sn-glycerol 3-phosphate + Coenzyme A  (cytosol)
   Genes: SYY_RS14320 and SYY_RS13660

39. Stearoyl-UDP-glucosyltransferase monoglucosyl (SUDPMGT)
   1,2-Diacyl-sn-glycerol (dioctadecanoyl, n-C18:0) + UDPglucose → proton + Monoglucosyl-1,2 distearoylglycerol + UDP  (cytosol)
   Genes: SYY_RS15375

40. Stearoyl-UDP-glucosyltransferase diglucosyl (SUDPDGT)
   Monoglucosyl-1,2 distearoylglycerol + UDPglucose → Diglucosyl-1,2 distearoylglycerol + proton + UDP  (cytosol)
   Genes: SYY_RS15375

41. stearoyl-lipoteichoic acid synthesis (n=24), linked, unsubstituted (TECA1S180), EC 2.7.8.12
   24 CDPglycerol + Diglucosyl-1,2 distearoylglycerol ⇌ 24 CMP + 24 proton + Stearoyllipoteichoic acid (n=24), linked, unsubstituted  (cytosol)

42. Stearoyl-lipoteichoic acsd synthesis n=24 linked glucose substituted (TECA2S180)
   Stearoyllipoteichoic acid (n=24), linked, unsubstituted + 24 UDPglucose ⇌ 24 proton + Stearoyllipoteichoic acid (n=24), linked, glucose substituted + 24 UDP  (cytosol)
   Genes: SYY_RS17345 or SYY_RS17340

43. Stearoyl-lipoteichoic acid synthesis n=24 unlinked D-alanine substituted (TECA3S180)
   24 D-alanine + 24 ATP + Stearoyllipoteichoic acid (n=24), linked, unsubstituted → 24 AMP + 24 Water + 24 Diphosphate + Stearoyllipoteichoic acid (n=24), linked, D-alanine substituted  (cytosol)
   Genes: SYY_RS15825

44. stearoyl-lipoteichoic acid synthesis (n=24), linked, N-acetylglucosamine substituted (TECA5S180), EC 2.7.8.-
   Stearoyllipoteichoic acid (n=24), linked, unsubstituted + 24 UDP-N-acetyl-alpha-D-glucosamine(2-) ⇌ 24 proton + Stearoyllipoteichoic acid (n=24), linked, N-acetyl-D-glucosamine + 24 UDP  (cytosol)
   Genes: SYY_RS17185

45. Tetradecanoyl-CoA(myristoyl)-glycerol-3-phosphate O-acyltransferase (TDG3PACT)
   Glycerol 3-phosphate + Tetradecanoyl-CoA (n-C14:0CoA) ⇌ 1-tetradecanoyl-sn-glycerol 3-phosphate + Coenzyme A  (cytosol)
   Genes: SYY_RS13660 and SYY_RS14320

46. anteisoheptadecanoyl-lipoteichoic acid synthesis (n=24), linked, unsubstituted (TECA1SAI17), EC 2.7.8.12
   24 CDPglycerol + Diglucosyl-1,2 dianteisoheptadecanoylglycerol ⇌ Anteisoheptadecanoyllipoteichoic acid (n=24), linked, unsubstituted + 24 CMP + 24 proton  (cytosol)

47. Anteisoheptadecanoyl-lipoteichoic acid synthesis n=24 linked glucose substituted (TECA2SAI17)
   Anteisoheptadecanoyllipoteichoic acid (n=24), linked, unsubstituted + 24 UDPglucose ⇌ Anteisoheptadecanoyllipoteichoic acid (n=24), linked, glucose substituted + 24 proton + 24 UDP  (cytosol)
   Genes: SYY_RS17340 or SYY_RS17345

48. Anteisoheptadecanoyl-lipoteichoic acid synthesis n=24 unlinked D-alanine substituted (TECA3SAI17)
   Anteisoheptadecanoyllipoteichoic acid (n=24), linked, unsubstituted + 24 D-alanine + 24 ATP → Anteisoheptadecanoyllipoteichoic acid (n=24), linked, D-alanine substituted + 24 AMP + 24 Water + 24 Diphosphate  (cytosol)
   Genes: SYY_RS15825

49. anteisoheptadecanoyl-lipoteichoic acid synthesis (n=24), linked, N-acetylglucosamine substituted (TECA5SAI17), EC 2.7.8.-
   Anteisoheptadecanoyllipoteichoic acid (n=24), linked, unsubstituted + 24 UDP-N-acetyl-alpha-D-glucosamine(2-) ⇌ Anteisoheptadecanoyllipoteichoic acid (n=24), linked, N-acetyl-D-glucosamine + 24 proton + 24 UDP  (cytosol)
   Genes: SYY_RS17185

50. Myristoyl-lipoteichoic acid synthesis n=24 linked glucose substituted (TECA2S140)
   Myristoyllipoteichoic acid (n=24), linked, unsubstituted + 24 UDPglucose ⇌ 24 proton + Myristoyllipoteichoic acid (n=24), linked, glucose substituted + 24 UDP  (cytosol)
   Genes: SYY_RS17345 or SYY_RS17340

51. Palmitoyl-lipoteichoic acid synthesis n=24 linked glucose substituted (TECA2S160)
   Palmitoyllipoteichoic acid (n=24), linked, unsubstituted + 24 UDPglucose ⇌ 24 proton + Palmitoyllipoteichoic acid (n=24), linked, glucose substituted + 24 UDP  (cytosol)
   Genes: SYY_RS17345 or SYY_RS17340

52. Anteisopentadecanoyl-lipoteichoic acid synthesis n=24 linked glucose substituted (TECA2SAI15)
   Anteisopentadecanoyllipoteichoic acid (n=24), linked, unsubstituted + 24 UDPglucose ⇌ Anteisopentadecanoyllipoteichoic acid (n=24), linked, glucose substituted + 24 proton + 24 UDP  (cytosol)
   Genes: SYY_RS17340 or SYY_RS17345

53. Isotetradecanoyl-lipoteichoic acid synthesis n=24 linked glucose substituted (TECA2SI14)
   Isotetradecanoyllipoteichoic acid (n=24), linked, unsubstituted + 24 UDPglucose ⇌ 24 proton + Isotetradecanoyllipoteichoic acid (n=24), linked, glucose substituted + 24 UDP  (cytosol)
   Genes: SYY_RS17345 or SYY_RS17340

54. Isopentadecanoyl-lipoteichoic acid synthesis n=24 linked glucose substituted (TECA2SI15)
   Isopentadecanoyllipoteichoic acid (n=24), linked, unsubstituted + 24 UDPglucose ⇌ 24 proton + Isopentadecanoyllipoteichoic acid (n=24), linked, glucose substituted + 24 UDP  (cytosol)
   Genes: SYY_RS17340 or SYY_RS17345

55. Isohexadecanoyl-lipoteichoic acid synthesis n=24 linked glucose substituted (TECA2SI16)
   Isohexadecanoyllipoteichoic acid (n=24), linked, unsubstituted + 24 UDPglucose ⇌ 24 proton + Isohexadecanoyllipoteichoic acid (n=24), linked, glucose substituted + 24 UDP  (cytosol)
   Genes: SYY_RS17340 or SYY_RS17345

56. Myristoyl-lipoteichoic acid synthesis n=24 unlinked D-alanine substituted (TECA3S140)
   24 D-alanine + 24 ATP + Myristoyllipoteichoic acid (n=24), linked, unsubstituted → 24 AMP + 24 Water + Myristoyllipoteichoic acid (n=24), linked, D-alanine substituted + 24 Diphosphate  (cytosol)
   Genes: SYY_RS15825

57. Palmitoyl-lipoteichoic acid synthesis n=24 unlinked D-alanine substituted (TECA3S160)
   24 D-alanine + 24 ATP + Palmitoyllipoteichoic acid (n=24), linked, unsubstituted → 24 AMP + 24 Water + Palmitoyllipoteichoic acid (n=24), linked, D-alanine substituted + 24 Diphosphate  (cytosol)
   Genes: SYY_RS15825

58. Anteisopentadecanoyl-lipoteichoic acid synthesis n=24 unlinked D-alanine substituted (TECA3SAI15)
   Anteisopentadecanoyllipoteichoic acid (n=24), linked, unsubstituted + 24 D-alanine + 24 ATP → Anteisopentadecanoyllipoteichoic acid (n=24), linked, D-alanine substituted + 24 AMP + 24 Water + 24 Diphosphate  (cytosol)
   Genes: SYY_RS15825

59. Isotetradecanoyl-lipoteichoic acid synthesis n=24 unlinked D-alanine substituted (TECA3SI14)
   24 D-alanine + 24 ATP + Isotetradecanoyllipoteichoic acid (n=24), linked, unsubstituted → 24 AMP + 24 Water + Isotetradecanoyllipoteichoic acid (n=24), linked, D-alanine substituted + 24 Diphosphate  (cytosol)
   Genes: SYY_RS15825

60. Isopentadecanoyl-lipoteichoic acid synthesis n=24 unlinked D-alanine substituted (TECA3SI15)
   24 D-alanine + 24 ATP + Isopentadecanoyllipoteichoic acid (n=24), linked, unsubstituted → 24 AMP + 24 Water + Isopentadecanoyllipoteichoic acid (n=24), linked, D-alanine substituted + 24 Diphosphate  (cytosol)
   Genes: SYY_RS15825

61. Isohexadecanoyl-lipoteichoic acid synthesis n=24 unlinked D-alanine substituted (TECA3SI16)
   24 D-alanine + 24 ATP + Isohexadecanoyllipoteichoic acid (n=24), linked, unsubstituted → 24 AMP + 24 Water + Isohexadecanoyllipoteichoic acid (n=24), linked, D-alanine substituted + 24 Diphosphate  (cytosol)
   Genes: SYY_RS15825

62. myristoyl-lipoteichoic acid synthesis (n=24), linked, N-acetylglucosamine substituted (TECA5S140), EC 2.7.8.-
   Myristoyllipoteichoic acid (n=24), linked, unsubstituted + 24 UDP-N-acetyl-alpha-D-glucosamine(2-) ⇌ 24 proton + Myristoyllipoteichoic acid (n=24), linked, N-acetyl-D-glucosamine + 24 UDP  (cytosol)
   Genes: SYY_RS17185

63. palmitoyl-lipoteichoic acid synthesis (n=24), linked, N-acetylglucosamine substituted (TECA5S160), EC 2.7.8.-
   Palmitoyllipoteichoic acid (n=24), linked, unsubstituted + 24 UDP-N-acetyl-alpha-D-glucosamine(2-) ⇌ 24 proton + Palmitoyllipoteichoic acid (n=24), linked, N-acetyl-D-glucosamine + 24 UDP  (cytosol)
   Genes: SYY_RS17185

64. anteisopentadecanoyl-lipoteichoic acid synthesis (n=24), linked, N-acetylglucosamine substituted (TECA5SAI15), EC 2.7.8.-
   Anteisopentadecanoyllipoteichoic acid (n=24), linked, unsubstituted + 24 UDP-N-acetyl-alpha-D-glucosamine(2-) ⇌ Anteisopentadecanoyllipoteichoic acid (n=24), linked, N-acetyl-D-glucosamine + 24 proton + 24 UDP  (cytosol)
   Genes: SYY_RS17185

65. isotetradecanoyl-lipoteichoic acid synthesis (n=24), linked, N-acetylglucosamine substituted (TECA5SI14), EC 2.7.8.-
   Isotetradecanoyllipoteichoic acid (n=24), linked, unsubstituted + 24 UDP-N-acetyl-alpha-D-glucosamine(2-) ⇌ 24 proton + Isotetradecanoyllipoteichoic acid (n=24), linked, N-acetyl-D-glucosamine + 24 UDP  (cytosol)
   Genes: SYY_RS17185

66. isopentadecanoyl-lipoteichoic acid synthesis (n=24), linked, N-acetylglucosamine substituted (TECA5SI15), EC 2.7.8.-
   Isopentadecanoyllipoteichoic acid (n=24), linked, unsubstituted + 24 UDP-N-acetyl-alpha-D-glucosamine(2-) ⇌ 24 proton + Isopentadecanoyllipoteichoic acid (n=24), linked, N-acetyl-D-glucosamine + 24 UDP  (cytosol)
   Genes: SYY_RS17185

67. isohexadecanoyl-lipoteichoic acid synthesis (n=24), linked, N-acetylglucosamine substituted (TECA5SI16), EC 2.7.8.-
   Isohexadecanoyllipoteichoic acid (n=24), linked, unsubstituted + 24 UDP-N-acetyl-alpha-D-glucosamine(2-) ⇌ 24 proton + Isohexadecanoyllipoteichoic acid (n=24), linked, N-acetyl-D-glucosamine + 24 UDP  (cytosol)
   Genes: SYY_RS17185

68. UDP-N-acetylenolpyruvoylglucosamine reductase (UAPGR), EC 1.1.1.158
   proton + Nicotinamide adenine dinucleotide phosphate - reduced + UDP-N-acetyl-3-O-(1-carboxyvinyl)-D-glucosamine → Nicotinamide adenine dinucleotide phosphate + UDP-N-acetylmuramate  (cytosol)
   Genes: SYY_RS17230

69. UDP-N-acetylmuramoyl-L-alanine synthetase (UAMAS), EC 6.3.2.8
   L-alanine + ATP + UDP-N-acetylmuramate → ADP + proton + hydrogenphosphate + UDP-N-acetylmuramoyl-L-alanine  (cytosol)
   Genes: SYY_RS11660

70. UDP-N-acetylmuramoyl-L-alanyl-D-glutamate synthetase (UAMAGS), EC 6.3.2.9
   ATP + D-Glutamate + UDP-N-acetylmuramoyl-L-alanine → ADP + proton + hydrogenphosphate + UDP-N-acetylmuramoyl-L-alanyl-D-glutamate  (cytosol)
   Genes: SYY_RS14540

71. UDP-N-acetylmuramoyl-L-alanyl-D-glutamyl-meso-2,6-diaminopimelate synthetase (UAAGDS), EC 6.3.2.13
   meso-2,6-Diaminoheptanedioate + ATP + UDP-N-acetylmuramoyl-L-alanyl-D-glutamate → ADP + proton + hydrogenphosphate + UDP-N-acetylmuramoyl-L-alanyl-D-gamma-glutamyl-meso-2,6-diaminopimelate  (cytosol)

72. UDP-N-acetylmuramoyl-L-alanyl-D-glutamyl-meso-2,6-diaminopimeloyl-D-alanyl-D-alanine synthetase (UGMDDS), EC 6.3.2.15
   D-Alanyl-D-alanine + ATP + UDP-N-acetylmuramoyl-L-alanyl-D-gamma-glutamyl-meso-2,6-diaminopimelate → ADP + proton + hydrogenphosphate + UDP-N-acetylmuramoyl-L-alanyl-D-glutamyl-meso-2,6-diaminopimeloyl-D-alanyl-D-alanine  (cytosol)

73. Undecaprenyl diphosphate synthase (UDCPDPS), EC 2.5.1.31
   Farnesyl diphosphate + 8 Isopentenyl diphosphate → 8 Diphosphate + Undecaprenyl diphosphate  (cytosol)
   Genes: SYY_RS14165

74. URFGTT, EC 2.1.1.-
   2-Octaprenyl-6-methoxy-1,4-benzoquinone + S-Adenosyl-L-methionine → 2-Octaprenyl-3-methyl-6-methoxy-1,4-benzoquinone + S-Adenosyl-L-homocysteine + proton  (cytosol)
   Genes: 1157028.3.1771_13.peg or 1157028.3.514_13.peg

Genes: SYY_RS17185, SYY_RS15830, SYY_RS15825, SYY_RS15840, SYY_RS15835, SYY_RS16850, 1157028.3.1082_5_4.peg, SYY_RS13930, SYY_RS13660, SYY_RS14320, SYY_RS15375, SYY_RS14545, SYY_RS11710, SYY_RS13140, 1157028.3.100_3.peg, 1157028.3.958_3.peg, SYY_RS17345, SYY_RS17340, SYY_RS10485, SYY_RS16860, SYY_RS16855, SYY_RS10490, SYY_RS07390, SYY_RS13285, SYY_RS14540, SYY_RS11660, SYY_RS17230, SYY_RS16630, SYY_RS14165, 1157028.3.1771_13.peg, 1157028.3.514_13.peg